One subsystem of AGORA2 Enterococcus faecalis T18, a genome-scale metabolic model of Enterococcus faecalis T18, version 2.01: 3 reactions and 2 genes.

- (S)-2-Acetolactate + proton -> (R)-Acetoin + Carbon dioxide in the cytosol. acetolactate decarboxylase (EC 4.1.1.5), encoded by WMY_RS08590. MetaNetX MNXR79588.
- (R)-Acetoin + Coenzyme A + Nicotinamide adenine dinucleotide <-> Acetaldehyde + Acetyl-CoA + proton + Nicotinamide adenine dinucleotide - reduced in the cytosol. acetoin dehydrogenase complex (EC 2.3.1.190), no gene assigned. MetaNetX MNXR9077.
- ATP + Butyrate <-> ADP + Butanoyl phosphate in the cytosol. Butyrate kinase, reversible (EC 2.7.2.7), encoded by WMY_RS10385. MetaNetX MNXR6040.

Genes: WMY_RS08590, WMY_RS10385

Subsystem: Butanoate metabolism